One subsystem of Escherichia coli str. K-12 substr. MG1655 (matthiaskoenig/cy3sbml), a genome-scale metabolic model of Escherichia coli str. K-12 substr. MG1655: 6 reactions and 8 genes.
The model file names no subsystems; reactions are grouped by the subsystem or pathway that their identifiers have in BiGG, VMH, KEGG or MetaCyc, so a group may be only a fragment of its pathway.

1. Glycolaldehyde dehydrogenase, EC 1.2.1.21
   H2O + Glycolaldehyde + NAD+ → Glycolate + 2 H+ + NADH  (cytosol)
   Genes: aldA

2. formyltetrahydrofolate deformylase, EC 3.5.1.10
   H2O + 10-Formyltetrahydrofolate → H+ + Formate + 5,6,7,8-Tetrahydrofolate  (cytosol)
   Genes: purU

3. Glycine Cleavage System, EC 1.4.4.2, 1.8.1.4, 2.1.2.10
   5,6,7,8-Tetrahydrofolate + NAD+ + Glycine → 5,10-Methylenetetrahydrofolate + CO2 + NADH + Ammonium  (cytosol)
   Genes: gcvT and gcvH and gcvP and lpd

4. MTHFD, EC 1.5.1.5
   5,10-Methylenetetrahydrofolate + NADP+ ⇌ NADPH + H+ + 5,10-Methenyltetrahydrofolate  (cytosol)
   Genes: folD

5. MTHFC, EC 1.5.1.15, 3.5.4.9
   H2O + 5,10-Methenyltetrahydrofolate ⇌ 10-Formyltetrahydrofolate  (cytosol)
   Genes: folD

6. R 5 10 methylenetetrahydrofolate - reductase-NADH, EC 1.5.1.20
   5,10-Methylenetetrahydrofolate + H+ + NADH → 5-Methyltetrahydrofolate + NAD+  (cytosol)
   Genes: metF

Subsystem: Folate Metabolism